One subsystem of AGORA 1.03 Alistipes onderdonkii DSM 19147, a genome-scale metabolic model of Alistipes onderdonkii DSM 19147: 9 reactions and 13 genes.

1. Acetoacetyl Coenzyme A:Acetate Coa-Transferase, EC 6.2.1.16
   acetoacetate + ATP + Coenzyme A → Acetoacetyl-CoA + AMP + Diphosphate  (cytosol)
   Genes: unknown gene and (g.29550.CDS.1946 or g.29550.CDS.3153 or g.29550.CDS.2060)

2. 2-Methylisocitrate Dehydratase, EC 4.2.1.99
   (Z)-but-2-ene-1,2,3-tricarboxylate + Water ⇌ (2S,3R)-3-hydroxybutane-1,2,3-tricarboxylate  (cytosol)
   Genes: g.29550.CDS.173

3. Methylmalonyl-CoA mutase
   Succinyl-CoA ⇌ (R)-methylmalonyl-CoA(5-)  (cytosol)
   Genes: g.29550.CDS.2316 or g.29550.CDS.2248

4. methylmalonyl-CoA epimerase, EC 5.1.99.1
   (R)-methylmalonyl-CoA(5-) ⇌ (S)-methylmalonyl-CoA(5-)  (cytosol)
   Genes: g.29550.CDS.1

5. S 2 Methyl 3 oxopropanoyl CoA pyruvate carboxyltransferase
   (S)-methylmalonyl-CoA(5-) + pyruvate ⇌ Oxaloacetate + Propanoyl-CoA  (cytosol)
   Genes: g.29550.CDS.2258

6. Malonyl CoA pyruvate carboxytransferase
   Malonyl-CoA + pyruvate ⇌ Acetyl-CoA + Oxaloacetate  (cytosol)
   Genes: g.29550.CDS.2258

7. 3-Oxopropanoate:NADP+ oxidoreductase (decarboxylating, CoA-acetylating)
   Coenzyme A + 3-oxopropanoate + Nicotinamide adenine dinucleotide phosphate ⇌ proton + Malonyl-CoA + Nicotinamide adenine dinucleotide phosphate - reduced  (cytosol)
   Genes: g.29550.CDS.2069

8. 2-Oxobutanoate formate lyase, EC 2.3.1, 2.3.1.54
   2-Oxobutanoate + Coenzyme A → Formate + Propanoyl-CoA  (cytosol)
   Genes: g.29550.CDS.1427 or g.29550.CDS.694 or g.29550.CDS.842

9. Propionate kinase, EC 2.7.2.15
   ADP + Propanoyl phosphate ⇌ ATP + propionate  (cytosol)
   Genes: g.29550.CDS.3212

Subsystem: Propanoate metabolism